Cardiolipin Biosynthesis CL(22:6(4Z,7Z,10Z,13Z,16Z,19Z)/18:1(9Z)/20:5(5Z,8Z,11Z,14Z,17Z)/20:5(5Z,8Z,11Z,14Z,17Z)) (SMP0323369)

Organism: Mus musculus
Category: Metabolite Pathway / Metabolic

Reactions among these elements
1. Dihydroxyacetone phosphate + NADH => Glycerol 3-phosphate + NAD; enzyme: Glycerol-3-phosphate dehydrogenase [NAD(+)], cytoplasmic (Gpd1)
2. Docosahexaenoyl-CoA + Glycerol 3-phosphate => Coenzyme A + LysoPA(22:6(4Z,7Z,10Z,13Z,16Z,19Z)/0:0); enzyme: Glycerol-3-phosphate acyltransferase (Gpam)
3. LysoPA(22:6(4Z,7Z,10Z,13Z,16Z,19Z)/0:0) + Oleoyl-CoA => PA(22:6(4Z,7Z,10Z,13Z,16Z,19Z)/18:1(9Z)) + Coenzyme A; enzyme: 1-Acyl-sn-glycerol-3-phosphate acyltransferase epsilon (Agpat5)
4. Cytidine triphosphate + PA(22:6(4Z,7Z,10Z,13Z,16Z,19Z)/18:1(9Z)) => Pyrophosphate + CDP-DG(22:6(4Z,7Z,10Z,13Z,16Z,19Z)/18:1(9Z)); enzyme: Phosphatidate cytidylyltransferase 2 (Cds2)
5. CDP-DG(22:6(4Z,7Z,10Z,13Z,16Z,19Z)/18:1(9Z)) + Glycerol 3-phosphate => PGP(22:6(4Z,7Z,10Z,13Z,16Z,19Z)/18:1(9Z)) + Cytidine monophosphate; enzyme: CDP-diacylglycerol--glycerol-3-phosphate 3-phosphatidyltransferase, mitochondrial (Pgs1)

Proteins
Glycerol-3-phosphate dehydrogenase [NAD(+)], cytoplasmic (Gpd1, P13707); Glycerol-3-phosphate dehydrogenase [NAD(+)], cytoplasmic (Gpd1, Q5DTS5); 1-Acyl-sn-glycerol-3-phosphate acyltransferase epsilon (Agpat5, Q9D1E8); 1-acyl-sn-glycerol-3-phosphate acyltransferase epsilon (Agpat5, Q8CGN6); Phosphatidate cytidylyltransferase 2 (Cds2, Q99L43); Phosphatidate cytidylyltransferase 2 (Cds2, Q6NSU1); CDP-diacylglycerol--glycerol-3-phosphate 3-phosphatidyltransferase, mitochondrial (Pgs1, Q8BHF7); CDP-diacylglycerol--glycerol-3-phosphate 3-phosphatidyltransferase, mitochondrial (Pgs1, Q8R4R7); Phosphatidylglycerophosphatase and protein-tyrosine phosphatase 1 (Ptpmt1, Q66GT5); Phosphatidylglycerophosphatase and protein-tyrosine phosphatase 1 (Ptpmt1, Q9D622); Glycerol-3-phosphate acyltransferase; Cardiolipin synthase

Genes in the diagram
Gpam, Crls1

Metabolites
CDP-DG(20:5(5Z,8Z,11Z,14Z,17Z)/20:5(5Z,8Z,11Z,14Z,17Z)); CDP-DG(22:6(4Z,7Z,10Z,13Z,16Z,19Z)/18:1(9Z)); Coenzyme A; Cytidine monophosphate; Cytidine triphosphate; Dihydroxyacetone phosphate; Docosahexaenoyl-CoA; Glycerol 3-phosphate; Hydrogen Ion; LysoPA(22:6(4Z,7Z,10Z,13Z,16Z,19Z)/0:0); NAD; NADH; Oleoyl-CoA; PA(22:6(4Z,7Z,10Z,13Z,16Z,19Z)/18:1(9Z)); PG(16:0/16:0); PGP(22:6(4Z,7Z,10Z,13Z,16Z,19Z)/18:1(9Z)); Phosphate; Pyrophosphate; Water

Description
Cardiolipin (CL) is an important component of the inner mitochondrial membrane where it constitutes about 20% of the total lipid composition. It is essential for the optimal function of numerous enzymes that are involved in mitochondrial energy metabolism (Wikipedia). Cardiolipin biosynthesis occurs mainly in the mitochondria, but there also exists an alternative synthesis route for CDP-diacylglycerol that takes place in the endoplasmic reticulum. This second route may supplement this pathway. All membrane-localized enzymes are coloured dark green in the image. First, dihydroxyacetone phosphate (or glycerone phosphate) from glycolysis is used by the cytosolic enzyme glycerol-3-phosphate dehydrogenase [NAD(+)] to synthesize sn-glycerol 3-phosphate. Second, the mitochondrial outer membrane enzyme glycerol-3-phosphate acyltransferase esterifies an acyl-group to the sn-1 position of sn-glycerol 3-phosphate to form 1-acyl-sn-glycerol 3-phosphate (lysophosphatidic acid or LPA). Third, the enzyme 1-acyl-sn-glycerol-3-phosphate acyltransferase converts LPA into phosphatidic acid (PA or 1,2-diacyl-sn-glycerol 3-phosphate) by esterifying an acyl-group to the sn-2 position of the glycerol backbone. PA is then transferred to the inner mitochondrial membrane to continue cardiolipin synthesis. Fourth, magnesium-dependent phosphatidate cytidylyltransferase catalyzes the conversion of PA into CDP-diacylglycerol. Fifth, CDP-diacylglycerol--glycerol-3-phosphate 3-phosphatidyltransferase synthesizes phosphatidylglycerophosphate (PGP). Sixth, phosphatidylglycerophosphatase and protein-tyrosine phosphatase dephosphorylates PGP to form phosphatidylglycerol (PG). Last, cardiolipin synthase catalyzes the synthesis of cardiolipin by transferring a phosphatidyl group from a second CDP-diacylglycerol to PG. It requires a divalent metal cation cofactor.

References
PMID 3027100, PMID 3755721, PMID 3015943, PMID 1721057, PMID 16682971, PMID 16141072